SRR9206030.asm1 (Gibbons-Lab/2021_microbiome_course_data): Galactose metabolism
Organism: an organism or community that the file does not name
4 reactions and 4 genes.
The model file names no subsystems; reactions are grouped by the subsystem or pathway that their identifiers have in BiGG, VMH, KEGG or MetaCyc, so a group may be only a fragment of its pathway.

1. CT6PT
   CTP + D-Tagatose 6-phosphate → CDP + H+ + D-Tagatose 1,6-biphosphate  (cytosol)
   Genes: k141_26_119

2. Aldose 1-epimerase (galactose), EC 5.1.3.3
   Beta D-Galactose → D-Galactose  (cytosol)
   Genes: k141_76_23 or k141_79_45

3. Raffinose galactohydrolase, EC 3.2.1.22
   H2O + Raffinose → D-Galactose + Sucrose  (cytosol)
   Genes: k141_81_153

4. UT6PT
   D-Tagatose 6-phosphate + UTP → H+ + D-Tagatose 1,6-biphosphate + UDP  (cytosol)
   Genes: k141_26_119